iEint (maureencarey/paradigm): genome-scale metabolic model of an organism or community that the file does not name
File final_EintestinalisATCC50506.xml in the GitHub repository maureencarey/paradigm.

The model has 889 reactions, 870 metabolites and 72 genes. Metabolites by compartment: cytoplasm 712, extracellular 158.
The model file names no subsystems; reactions are grouped by the subsystem or pathway that their identifiers have in BiGG, VMH, KEGG or MetaCyc, so a group may be only a fragment of its pathway.

Subsystems (reactions, genes):
- Exchange and demand reactions: 158, 0
- Nucleotide Salvage Pathway: 56, 4
- Glycerolipid metabolism: 56, 0
- Transport, extracellular: 55, 4
- Transport: 50, 0
- Transport, Inner Membrane: 46, 0
- Cofactor and Prosthetic Group Biosynthesis: 36, 10
- Cell Envelope Biosynthesis: 28, 0
- Glycolysis / Gluconeogenesis: 23, 7
- Glycerophospholipid metabolism: 22, 6
- tRNA charging: 21, 1
- Alternate Carbon Metabolism: 19, 3
- Reactions with no subsystem: 15, 0
- Phospholipid Biosynthesis: 12, 0
- Fatty Acid Degradation: 12, 0
- Pentose phosphate pathway: 11, 1
- Valine, leucine and isoleucine degradation: 11, 0
- Fatty Acid Metabolism: 11, 0
- Membrane Lipid Metabolism: 9, 0
- Oxidative Phosphorylation: 8, 0
- Purine and Pyrimidine Biosynthesis: 8, 0
- Starch and sucrose metabolism: 8, 3
- Glycine and Serine Metabolism: 7, 0
- Lipopolysaccharide Biosynthesis / Recycling: 7, 0
- Fatty acid activation: 7, 0
- Purine metabolism: 7, 4
- Peptide metabolism: 7, 0
- Sphingolipid metabolism: 6, 1
- Inorganic Ion Transport and Metabolism: 6, 2
- Nucleotides: 5, 3
- Sterol Biosynthesis: 4, 2
- Cysteine Metabolism: 4, 0
- Lipids: 4, 0
- Threonine and Lysine Metabolism: 4, 1
- Valine, leucine, and isoleucine metabolism: 4, 0
- Inositol phosphate metabolism: 4, 8
- Methylglyoxal Metabolism: 3, 0
- Glutamate metabolism: 3, 0
- Nucleotide Metabolism: 3, 0
- Lipid & Cell Wall Metabolism: 3, 0
- Pyruvate metabolism: 3, 0
- Glutathione metabolism: 3, 0
- Energy Metabolism: 3, 0
- Fructose and mannose metabolism: 3, 2
- Glycine, serine and threonine metabolism: 3, 0
- Folate biosynthesis: 3, 0
- Selenoamino acid metabolism: 3, 1
- Phosphoglycerolipid metabolism: 3, 0
- Glycoprotein Metabolism: 3, 0
- Glycolysis / Gluconeogenesis;Carbon fixation: 3, 1
- Retinol metabolism: 3, 0
- Biomass and maintenance functions: 2, 4
- Folate Metabolism: 2, 0
- Aminosugars metabolism: 2, 0
- Alanine and Aspartate Metabolism: 2, 0
- Tyrosine, Tryptophan, and Phenylalanine Metabolism: 2, 1
- Pentose and glucuronate interconversions: 2, 1
- Fatty acid biosynthesis: 2, 0
- Cholesterol metabolism: 2, 0
- Membrane Metabolism: 2, 0
- Pyrimidine metabolism: 2, 0
- Phospholipid Metabolism: 2, 0
- Quinone Biosynthesis: 2, 0
- One carbon pool by folate: 2, 0
- Arginine and proline metabolism: 2, 0
- Anaplerotic Reactions: 2, 0
- Porphyrin and chlorophyll metabolism: 2, 2
- Carbon fixation: 2, 1
- Valine, leucine and isoleucine biosynthesis: 2, 0
- R Group Synthesis: 2, 0
- Glucan Metabolism: 2, 0
- Glyoxylate Metabolism: 2, 0
- Teichoic acid biosynthesis: 1, 0
- Gluconeogenesis: 1, 0
- ATP-driven transport: 1, 0
- Drug metabolism - other enzymes: 1, 0
- Benzoate degradation: 1, 0
- ROS Detoxification: 1, 0
- Cofactor and Prosthetic Group Metabolism: 1, 0
- Riboflavin metabolism: 1, 0
- Xylose Metabolism: 1, 0
- ORN transport: 1, 0
- tRNA Metabolism: 1, 0
- Amino sugar and nucleotide sugar metabolism: 1, 0
- Phosphate and sulfur: 1, 0
- Methionine Metabolism: 1, 0
- Other Amino Acid Metabolism: 1, 0
- Nitrite metabolism: 1, 0
- Lipid Metabolism: 1, 0
- Translation: 1, 0
- Central Metabolism: 1, 0
- N-Glycan biosynthesis: 1, 0
- Alternate Carbon, Butanediol Metabolism: 1, 0
- Vitamins and Cofactor Biosynthesis: 1, 4
- NAD Metabolism: 1, 1
- Aromatic Acid Breakdown: 1, 1
- TETRAHYDROBIOPTERIN METABOLISM: 1, 1
- Urea cycle/amino group metabolism: 1, 1
- Butanoate metabolism: 1, 1
- Pyruvate metabolism;Glyoxylate metabolism: 1, 0
- Redox Metabolism: 1, 0
- Glycolysis/Gluconeogensis/Butanoate metabolism: 1, 0
- Amino acids and related molecules: 1, 0
- Phenylalanine, tyrosine and tryptophan biosynthesis: 1, 1
- Starch metabolism: 1, 2
- Lysine metabolism: 1, 1
- Glycolysis / Gluconeogenesis;Alanine and aspartate metabolism: 1, 0
- Biosynthesis of steroids: 1, 1
- Pentose phosphate pathway;Carbon fixation: 1, 0
- Intracellular demand: 1, 0
- Glycine, serine and threonine metabolism;Lysine biosynthesis: 1, 0
- Alternate Carbon and Nitrogen source, Dipeptide Metabolism: 1, 0
- GlycolysisGluconeogenesis: 1, 0
- Fatty acid synthesis: 1, 0
- Transport, nucleus: 1, 0
- Vitamin B6 metabolism: 1, 0
- Nitrogen metabolism: 1, 0
- Inositol Metabolism: 1, 0
- Nucleotides and nucleic acids: 1, 0
- Transport, mitochondria: 1, 0
- Pyridoxine Metabolism: 1, 0
- Amino Acid Metabolism: 1, 0
- Citric Acid Cycle: 1, 0

Biomass reaction generic_biomass: 0.1364 L-Alanine + 0.1349 L-Arginine + 0.6245 L-Asparagine + 0.2994 L-Aspartate + 60.01 ATP + 0.0674 L-Cysteine + 0.1353 L-Glutamine + 0.3505 L-Glutamate + 0.1827 Glycine + 0.1063 L-Histidine + 0.3566 L-Isoleucine + 0.3405 L-Leucine + 0.5124 L-Lysine + 0.1019 L-Methionine + 0.1823 L-Phenylalanine + 0.1085 L-Proline + 0.3055 L-Serine + 0.2045 L-Threonine + 0.02095 L-Tryptophan + 0.1379 L-Tyrosine + 0.203 L-Valine => 59.81 ADP + biomass + 59.81 H+ + 59.806 Phosphate

Biomass reaction protein aggregate reaction for biomass: 0.1364 L-Alanyl-tRNA(Ala) + 0.1349 L-Arginyl-tRNA(Arg) + 0.6245 L-Asparaginyl-tRNA(Asn) + 0.2994 L-Aspartyl-tRNA(Asp) + 0.0674 L-Cysteinyl-tRNA(Cys) + 0.1 N Formylmethionyl tRNA + 0.1353 L-Glutaminyl-tRNA(Gln) + 0.3505 L-Glutamyl-tRNA(Glu) + 0.1827 Glycyl-tRNA(Gly) + 0.1063 L-Histidyl-tRNA(His) + 0.3566 L-Isoleucyl-tRNA(Ile) + 0.3405 L-Leucyl-tRNA(Leu) + 0.5124 L-Lysine-tRNA (Lys) + 0.1019 L-Methionyl-tRNA (Met) + 0.1823 L-Phenylalanyl-tRNA(Phe) + 0.1085 L-Prolyl-tRNA(Pro) + 0.3055 L-Seryl-tRNA(Ser) + 0.2045 L-Threonyl-tRNA(Thr) + 0.02095 L-Tryptophanyl-tRNA(Trp) + 0.1379 L-Tyrosyl-tRNA(Tyr) + 0.203 L-Valyl-tRNA(Val) => protein